One subsystem of iAN1128_hydrogen (SBGlab/PROMICON), a genome-scale metabolic model of an organism or community that the file does not name: 14 reactions and 10 genes.
The model file names no subsystems; reactions are grouped by the subsystem or pathway that their identifiers have in BiGG, VMH, KEGG or MetaCyc, so a group may be only a fragment of its pathway.

reaction | equation | compartment | EC | gene rule | PMID
1-Deoxy-D-xylulose-5-phosphate isomeroreductase | NADP + 2-C-Methyl-D-erythritol4-phosphate <=> NADPH + 1-Deoxy-D-xylulose5-phosphate + H | cytosol | - | RPA2916 | -
CTP 2-C-Methyl-D-erythritol 4-phosphate cytidylyltransferase | CTP + 2-C-Methyl-D-erythritol4-phosphate + H <=> Diphosphate + 4-(Cytidine5'-diphospho)-2-C-methyl-D-erythritol | cytosol | - | RPA2590 | -
ATP 4-(Cytidine 5-diphospho)-2-C-methyl-D-erythritol | ATP + 4-(Cytidine5'-diphospho)-2-C-methyl-D-erythritol <=> ADP + 2-Phospho-4-(cytidine5'-diphospho)-2-C-methyl-D-erythritol | cytosol | - | RPA1039 | -
2-Phospho-4-(cytidine 5-diphospho)-2-C-methyl-D-erythritol | 2-Phospho-4-(cytidine5'-diphospho)-2-C-methyl-D-erythritol <=> CMP + 2-C-Methyl-D-erythritol2,4-cyclodiphosphate + H | cytosol | - | RPA2590 | -
MECDPDH | 2 Reduced ferredoxin + 2-C-Methyl-D-erythritol2,4-cyclodiphosphate + H => 2 Oxidized ferredoxin + 1-Hydroxy-2-methyl-2-butenyl4-diphosphate + H2O | cytosol | - | RPA0519 | -
isopentenyl-diphosphateNAD(P)+ oxidoreductase | NADPH + 1-Hydroxy-2-methyl-2-butenyl4-diphosphate + H => NADP + Isopentenyldiphosphate + H2O | cytosol | - | RPA3734 or RPA4271 | -
trans,trans-Farnesyl-diphosphateisopentenyl-diphosphate | Isopentenyldiphosphate + trans,trans-Farnesyldiphosphate + H => Diphosphate + trans,trans,cis-Geranylgeranyldiphosphate | cytosol | - | RPA1519 | -
geranylgeranyl reductase | 3 NADPH + trans,trans,cis-Geranylgeranyldiphosphate + 3 H => 3 NADP + Phytyldiphosphate | cytosol | - | RPA1532 | -
di-trans,poly-cis-Decaprenyl-diphosphateisopentenyl-diphosphate | 7 Isopentenyldiphosphate + trans,trans,cis-Geranylgeranyldiphosphate => 7 Diphosphate + di-trans,poly-cis-Undecaprenyldiphosphate + H | cytosol | - | RPA2918 | -
Geranyl-diphosphateisopentenyl-diphosphate geranyltrans-transferase | Isopentenyldiphosphate + Geranyldiphosphate => Diphosphate + trans,trans-Farnesyldiphosphate | cytosol | - | RPA0524 or RPA1519 | -
Dimethylallyl-diphosphateisopentenyl-diphosphate | Isopentenyldiphosphate + Dimethylallyldiphosphate => Diphosphate + Geranyldiphosphate | cytosol | - | RPA0524 or RPA1519 | -
dimethyallyl diphosphateNADP+ oxidoreductase | NADPH + 1-Hydroxy-2-methyl-2-butenyl4-diphosphate + H => NADP + Dimethylallyldiphosphate + H2O | cytosol | - | RPA3734 or RPA4271 | -
1-hydroxy-2-methyl-2-(E)-butenyl 4-diphosphate reductase (dmpp) | NADH + 1-Hydroxy-2-methyl-2-butenyl4-diphosphate + H => NAD + Dimethylallyldiphosphate + H2O | cytosol | - | RPA3734 or RPA4271 | -
1-hydroxy-2-methyl-2-(E)-butenyl 4-diphosphate reductase (ipdp) | NADH + 1-Hydroxy-2-methyl-2-butenyl4-diphosphate + H => NAD + Isopentenyldiphosphate + H2O | cytosol | - | RPA3734 or RPA4271 | -

Subsystem: Terpenoid backbone biosynthesis